Cardiolipin Biosynthesis CL(8:0/i-13:0/17:0/i-18:0) (SMP0377932)

Organism: Homo sapiens
Category: Metabolite Pathway / Metabolic

Description
Cardiolipin (CL) is an important component of the inner mitochondrial membrane where it constitutes about 20% of the total lipid composition. It is essential for the optimal function of numerous enzymes that are involved in mitochondrial energy metabolism (Wikipedia). Cardiolipin biosynthesis occurs mainly in the mitochondria, but there also exists an alternative synthesis route for CDP-diacylglycerol that takes place in the endoplasmic reticulum. This second route may supplement this pathway. All membrane-localized enzymes are coloured dark green in the image. First, dihydroxyacetone phosphate (or glycerone phosphate) from glycolysis is used by the cytosolic enzyme glycerol-3-phosphate dehydrogenase [NAD(+)] to synthesize sn-glycerol 3-phosphate. Second, the mitochondrial outer membrane enzyme glycerol-3-phosphate acyltransferase esterifies an acyl-group to the sn-1 position of sn-glycerol 3-phosphate to form 1-acyl-sn-glycerol 3-phosphate (lysophosphatidic acid or LPA). Third, the enzyme 1-acyl-sn-glycerol-3-phosphate acyltransferase converts LPA into phosphatidic acid (PA or 1,2-diacyl-sn-glycerol 3-phosphate) by esterifying an acyl-group to the sn-2 position of the glycerol backbone. PA is then transferred to the inner mitochondrial membrane to continue cardiolipin synthesis. Fourth, magnesium-dependent phosphatidate cytidylyltransferase catalyzes the conversion of PA into CDP-diacylglycerol. Fifth, CDP-diacylglycerol--glycerol-3-phosphate 3-phosphatidyltransferase synthesizes phosphatidylglycerophosphate (PGP). Sixth, phosphatidylglycerophosphatase and protein-tyrosine phosphatase dephosphorylates PGP to form phosphatidylglycerol (PG). Last, cardiolipin synthase catalyzes the synthesis of cardiolipin by transferring a phosphatidyl group from a second CDP-diacylglycerol to PG. It requires a divalent metal cation cofactor.

Reactions among these elements
1. Dihydroxyacetone phosphate + NADH => Glycerol 3-phosphate + NAD; catalyst: Glycerol-3-phosphate dehydrogenase [NAD(+)], cytoplasmic (GPD1)
2. Octanoyl-CoA + Glycerol 3-phosphate => Coenzyme A + LysoPA(8:0/0:0); catalyst: Glycerol-3-phosphate acyltransferase (GPAM)
3. LysoPA(8:0/0:0) + Isotridecanoyl-CoA => Coenzyme A + PA(8:0/i-13:0); catalyst: 1-Acyl-sn-glycerol-3-phosphate acyltransferase epsilon

Proteins
Glycerol-3-phosphate dehydrogenase [NAD(+)], cytoplasmic (GPD1, P21695); 1-Acyl-sn-glycerol-3-phosphate acyltransferase epsilon (AGPAT5, Q9NUQ2); Phosphatidate cytidylyltransferase 2 (CDS2, O95674); CDP-diacylglycerol--glycerol-3-phosphate 3-phosphatidyltransferase, mitochondrial (PGS1, Q32NB8); Phosphatidylglycerophosphatase and protein-tyrosine phosphatase 1 (PTPMT1, Q8WUK0); Cardiolipin synthase (CRLS1, Q9UJA2); Glycerol-3-phosphate acyltransferase

Genes in the diagram
GPAM

Metabolites
Coenzyme A; Cytidine monophosphate; Cytidine triphosphate; Dihydroxyacetone phosphate; Glycerol 3-phosphate; Hydrogen Ion; Isotridecanoyl-CoA; LysoPA(8:0/0:0); NAD; NADH; Octanoyl-CoA; PA(8:0/i-13:0); PG(16:0/16:0); Phosphate; Pyrophosphate; Water

References
PMID 16678169, PMID 21173190, PMID 22409430, PMID 18238778, PMID 16460752, PMID 24549054, PMID 7772607, PMID 14702039, PMID 17974005